bin_196 (David-Lee86/min-com-choc): Reactions with no subsystem (part 5 of 6)
Organism: an organism or community that the file does not name
835 reactions and 1185 genes.

- 3-(imidazol-5-yl)lactate + NAD+ <-> 3-(imidazol-5-yl)pyruvate + NADH + H+ in the cytosol. L-lactate dehydrogenase, encoded by (bin_196_contig96_12312_12626_-) or (bin_196_contig96_12015_12266_-) or (bin_196_contig96_11584_11820_-).
- an L-cysteine-S-conjugate + H2O -> a thiol + pyruvate + ammonium in the cytosol. L-cysteine-S-conjugate thiol-lyase (deaminating), encoded by bin_196_contig68_21024_22145_-.
- 4 H+ [cytosol] -> 4 H+ [extracellular]. vectoral H+ export, no gene assigned.
- 6-[1-hydroxyethyl]-7-methyl-7,8-dihydropterin + ATP <-> [1-(2-amino-7-methyl-4-oxo-7,8-dihydro-3H-pteridin-6-yl)]ethyl diphosphate + AMP + H+ in the cytosol. RXN-15733, encoded by bin_196_contig79_2116_2562_+.
- S-ethyl-L-cysteine + H2O -> ethanethiol + pyruvate + ammonium in the cytosol. RXN-19562, encoded by bin_196_contig68_21024_22145_-.
- S-ethyl-L-cysteine -> 2-aminoprop-2-enoate + ethanethiol in the cytosol. RXN-19561, no gene assigned.
- NAD+ + H+ + 2 e- -> NADH in the cytosol. RXN0-5248, no gene assigned.
- L-selenocystathionine + H2O -> seleno-L-homocysteine + pyruvate + ammonium in the cytosol. Selenocystathionine L-homocysteine-lyase (deaminating), encoded by bin_196_contig68_21024_22145_-.
- seleno-L-homocysteine + 5-methyltetrahydropteroyl tri-L-glutamate -> L-selenomethionine + tetrahydropteroyl tri-L-glutamate in the cytosol. RXN-12730, encoded by (bin_196_contig127_8424_8765_+) or (bin_196_contig127_7659_7883_+) or (bin_196_contig127_7864_8109_+).
- L-selenocystathionine -> 2-aminoprop-2-enoate + seleno-L-homocysteine in the cytosol. RXN-15137, no gene assigned.
- S-(4-hydroxy-3-methylbutan-2-yl)-L-cysteine + H2O -> 2-methyl-3-sulfanylbutan-1-ol + pyruvate + ammonium in the cytosol. RXN-19552, encoded by bin_196_contig68_21024_22145_-.
- S-(4-hydroxy-3-methylbutan-2-yl)-L-cysteine -> 2-aminoprop-2-enoate + 2-methyl-3-sulfanylbutan-1-ol in the cytosol. RXN-19551, no gene assigned.
- citrate <-> D-threo-isocitrate in the cytosol. aconitate hydratase, putative / citrate hydro-lyase/aconitase, putative, encoded by (bin_196_contig79_18478_19575_-) or (bin_196_contig79_19733_19867_-) or (bin_196_contig79_17576_18439_-) or (bin_196_contig79_19882_20109_-).
- D-threo-isocitrate + NADP+ <-> oxalosuccinate + NADPH + H+ in the cytosol. isocitrate dehydrogenase (NADP+), no gene assigned.
- NADPH + 2 a quinone + H+ -> NADP+ + 2 a semiquinone in the cytosol. NADPH2:quinone reductase, encoded by (bin_196_contig119_8317_8523_+) or (bin_196_contig119_7537_7845_+) or (bin_196_contig119_7856_8110_+).
- L-djenkolate + H2O -> S-(sulfanylmethyl)-L-cysteine + pyruvate + ammonium in the cytosol. RXN-18212, encoded by bin_196_contig68_21024_22145_-.
- (2R,3S)-2-methylisocitrate <-> cis-2-methylaconitate + H2O in the cytosol. (2S,3R)-3-Hydroxybutane-1,2,3-tricarboxylate hydro-lyase, encoded by (bin_196_contig79_18478_19575_-) or (bin_196_contig79_19733_19867_-) or (bin_196_contig79_17576_18439_-) or (bin_196_contig79_19882_20109_-).
- L-djenkolate -> S-(sulfanylmethyl)-L-cysteine + 2-aminoprop-2-enoate in the cytosol. RXN-19582, no gene assigned.
- L-tyrosine + 3-phenyl-2-oxopropanoate <-> 3-(4-hydroxyphenyl)pyruvate + L-phenylalanine in the cytosol. Aminotransferase, encoded by (bin_196_contig110_3030_3956_-) or (bin_196_contig110_4077_4274_-) or (bin_196_contig119_4124_4408_-) or (bin_196_contig119_3487_4146_-).
- roseoflavin + ATP -> roseoflavin 5'-phosphate + ADP + H+ in the cytosol. RXN-18510, encoded by (bin_196_contig17_35547_35804_+) or (bin_196_contig17_35761_36204_+).
- roseoflavin 5'-phosphate + ATP + H+ -> roseoflavin adenine dinucleotide + diphosphate in the cytosol. RXN-18511, encoded by (bin_196_contig17_35547_35804_+) or (bin_196_contig17_35761_36204_+).
- S-(4-oxo-2-methylpentan-2-yl)-L-cysteine + H2O -> 4-methyl-4-sulfanylpentan-2-one + pyruvate + ammonium in the cytosol. RXN-19558, encoded by bin_196_contig68_21024_22145_-.
- S-(4-oxo-2-methylpentan-2-yl)-L-cysteine -> 2-aminoprop-2-enoate + 4-methyl-4-sulfanylpentan-2-one in the cytosol. RXN-19557, no gene assigned.
- H+ + molybdopterin + ATP <-> molybdopterin adenine dinucleotide + diphosphate in the cytosol. ATP:molybdopterin adenylyltransferase, encoded by bin_196_contig17_27863_28300_+.
- a protein + H2O -> 2 a peptide + 2 H+ in the cytosol. 3.4.21.92-RXN, encoded by bin_196_contig24_3_185_-.
- a protein + ATP + 2 H2O -> 2 a peptide + ADP + phosphate + 3 H+ in the cytosol. 3.4.21.92-RXN, encoded by (bin_196_contig24_2003_2401_-) or (bin_196_contig24_1781_1915_-).
- RNase G degradation substrate mRNA + H2O -> 2 an mRNA fragment in the cytosol. RXN0-6523, encoded by (bin_196_contig130_13119_13463_+) or (bin_196_contig130_14279_14560_+) or (bin_196_contig130_14609_14929_+) or (bin_196_contig130_11579_13207_+).
- a 9S rRNA + 2 H2O -> a 5S rRNA + 2 an rRNA fragment in the cytosol. RXN0-6522, encoded by (bin_196_contig130_13119_13463_+) or (bin_196_contig130_14279_14560_+) or (bin_196_contig130_11579_13207_+) or (bin_196_contig130_14609_14929_+).
- 2-keto-L-gulonate + NADP+ <-> 2,5-didehydro-D-gluconate + NADPH + H+ in the cytosol. 2-dehydro-L-idonate:NADP+ 5-oxidoreductase, encoded by bin_196_contig68_19321_20082_-.
- an isoprenoid diphosphate + 4-Hydroxybenzoate -> a 4-hydroxy-3-polyprenylbenzoate + diphosphate in the cytosol. 4-hydroxybenzoate nonaprenyltransferase, encoded by bin_196_contig119_16199_16996_-.
- a 4-hydroxy-3-polyprenylbenzoate + H+ -> a 2-(all-trans-polyprenyl)phenol + CO2 in the cytosol. RXN-15309, encoded by (bin_196_contig32_5379_5795_-) or (bin_196_contig32_6498_6728_-) or (bin_196_contig32_6748_7005_-) or (bin_196_contig32_5866_6501_-).
- RNase E mRNA processing substrate + H2O -> RNase E processing product mRNA + an mRNA fragment in the cytosol. RXN0-6521, encoded by (bin_196_contig130_13119_13463_+) or (bin_196_contig130_14279_14560_+) or (bin_196_contig130_11579_13207_+) or (bin_196_contig130_14609_14929_+).
- all-trans-hexaprenyl diphosphate + 4-Hydroxybenzoate -> 4-hydroxy-3-hexaprenylbenzoate + diphosphate in the cytosol. rxn03894, encoded by bin_196_contig119_16199_16996_-.
- uridine955/2504/2580 in 23S rRNA -> a pseudouridine955/2504/2580 in 23S rRNA in the cytosol. 23S rRNA pseudouridine955/2504/2580 synthase, encoded by bin_196_contig130_10144_10818_-.
- all-trans-hexaprenyl diphosphate + 4-aminobenzoate <-> 3-all trans-hexaprenyl-4-aminobenzoate + diphosphate in the cytosol. p-aminobenzoate:hexaprenyldiphosphate heaxaprenyltransferase, encoded by bin_196_contig119_16199_16996_-.
- 2-amino-2'-deoxy-N6-[(2S)-succino]adenylate -> dZMP + fumarate in the cytosol. RXN-22497, encoded by (bin_196_contig16_8200_8532_-) or (bin_196_contig16_8540_8809_-) or (bin_196_contig16_7514_8179_-).
- ATP + dZMP -> ADP + dZDP in the cytosol. RXN-22498, encoded by (bin_196_contig109_4832_5017_-) or (bin_196_contig128_487_633_+) or (bin_196_contig109_4596_4814_-) or (bin_196_contig128_1_276_+).
- UDP-α-D-glucose + galactosyl-(glucosyl)2-(heptosyl)3-Kdo2-lipid A-bisphosphate (E. coli) -> galactosyl-(glucosyl)3-(heptosyl)3-Kdo2-lipid A-bisphosphate (E. coli) + UDP + H+ in the cytosol. lipopolysaccharide glucosyltransferase I, encoded by (bin_196_contig101_2154_2426_-) or (bin_196_contig101_1672_2076_-).
- an L-phenylalanyl-[tRNAPhe] + an N-terminal arginyl-[protein] -> L-phenylalanyl-L-arginyl-[protein] + a tRNAPhe + H+ in the cytosol. RXN-17847, encoded by (bin_196_contig48_9553_9777_-) or (bin_196_contig48_9848_10129_-).
- an L-phenylalanyl-[tRNAPhe] + an N-terminal L-lysyl-[protein] -> L-phenylalanyl-L-lysyl-[protein] + a tRNAPhe + H+ in the cytosol. RXN-17848, encoded by (bin_196_contig48_9553_9777_-) or (bin_196_contig48_9848_10129_-).
- a polyamine [extracellular] + H2O [cytosol] + ATP [cytosol] -> a polyamine [cytosol] + phosphate [cytosol] + ADP [cytosol] + H+ [cytosol]. ABC-type polyamine transporter, encoded by (bin_196_contig16_540_821_-) or (bin_196_contig16_901_1080_-).
- ATP [cytosol] + spermidine [extracellular] + H2O [cytosol] -> ADP [cytosol] + phosphate [cytosol] + spermidine [cytosol] + H+ [cytosol]. ABC-type polyamine transporter, encoded by (bin_196_contig16_540_821_-) or (bin_196_contig16_901_1080_-).
- ATP [cytosol] + putrescine [extracellular] + H2O [cytosol] -> ADP [cytosol] + phosphate [cytosol] + putrescine [cytosol] + H+ [cytosol]. ABC-type polyamine transporter, encoded by (bin_196_contig16_540_821_-) or (bin_196_contig16_901_1080_-).
- a tripeptide + H2O -> a proteinogenic amino acid + a dipeptide in the cytosol. alanine-phenylalanine-proline arylamidase, encoded by (bin_196_contig16_2864_3490_+) or (bin_196_contig16_2699_2854_+) or (bin_196_contig16_3616_3906_+).
- NAD+ [extracellular] + H+ [extracellular] + 2 e- [cytosol] -> NADH [extracellular]. RXN-21238, no gene assigned.
- a CDP-diacylglycerol + a phosphatidylglycerol <-> a cardiolipin + CMP + H+ in the cytosol. RXN-8141, encoded by bin_196_contig66_453_983_+.
- dCDP + H2O <-> dCMP + phosphate + H+ in the cytosol. nucleoside-diphosphatase, encoded by bin_196_contig16_10933_11160_-.
- a double stranded DNA + ATP -> a negatively supercoiled DNA + ADP + phosphate in the cytosol. DNA topoisomerase type II (double strand cut, ATP-hydrolyzing), encoded by (bin_196_contig105_6555_7616_+) or (bin_196_contig68_10169_10627_+) or (bin_196_contig108_2185_3285_+) or (bin_196_contig108_4135_4428_+) or (bin_196_contig133_70991_71143_-) or (bin_196_contig83_26171_26656_-) or (bin_196_contig108_3543_4043_+) or (bin_196_contig109_23181_23684_+) or (bin_196_contig83_27159_27680_-) or (bin_196_contig83_26744_26869_-) or (bin_196_contig83_25890_26171_-) or (bin_196_contig108_3296_3532_+) or (bin_196_contig68_10636_11709_+) or (bin_196_contig109_21299_23251_+) or (bin_196_contig68_9817_10086_+) or (bin_196_contig83_25184_25855_-) or (bin_196_contig105_7776_7922_+) or (bin_196_contig105_5290_6468_+) or (bin_196_contig83_26978_27118_-).
- a negatively supercoiled DNA <-> a relaxed DNA in the cytosol. DNA topoisomerase type I (single strand cut, ATP-independent), encoded by (bin_196_contig83_27159_27680_-) or (bin_196_contig83_25184_25855_-) or (bin_196_contig83_26978_27118_-) or (bin_196_contig83_26744_26869_-) or (bin_196_contig83_25890_26171_-) or (bin_196_contig83_26171_26656_-).
- H2O + N-formyl-L-methionine -> L-methionine + formate in the cytosol. formylmethionine deformylase, encoded by bin_196_contig15_6210_6722_+.
- H+ + 7,8-dihydro-8-oxoguanine + H2O <-> urate + ammonium in the cytosol. 8-oxoguanine aminohydrolase, encoded by (bin_196_contig62_16626_16982_+) or (bin_196_contig62_15710_16615_+).
- H2O + an N-formyl-L-methionylaminoacyl-tRNA -> a L-methionylaminoacyl-tRNA + formate in the cytosol. N-formyl-L-methionylaminoacyl-tRNA amidohydrolase, encoded by bin_196_contig15_6210_6722_+.
- NADH + menadione + H+ -> NAD+ + menadiol in the cytosol. NADH dehydrogenase (quinone), encoded by (bin_196_contig20_6757_7050_+) or (bin_196_contig11_2011_2319_+) or (bin_196_contig129_4561_5214_+) or (bin_196_contig129_2414_2692_+) or (bin_196_contig11_2368_2841_+) or (bin_196_contig11_1377_1520_+) or (bin_196_contig129_6708_6971_+) or (bin_196_contig20_7055_7297_+) or (bin_196_contig11_3121_3540_+) or (bin_196_contig11_698_844_+) or (bin_196_contig129_1886_2263_+) or (bin_196_contig129_3350_3736_+) or (bin_196_contig11_3749_3970_+) or (bin_196_contig20_6248_6724_+) or (bin_196_contig129_5255_5539_+) or (bin_196_contig11_910_1143_+) or (bin_196_contig129_4150_4437_+) or (bin_196_contig129_6111_6482_+) or (bin_196_contig11_3527_3736_+) or (bin_196_contig11_1525_1890_+) or (bin_196_contig129_2803_3444_+) or (bin_196_contig129_10827_11768_+) or (bin_196_contig11_4018_4239_+) or (bin_196_contig20_7167_7553_+) or (bin_196_contig11_2937_3317_+).
- a uridine65 in tRNA -> a pseudouridine65 in tRNA in the cytosol. TruC, encoded by bin_196_contig125_8751_9374_+.
- S-methyl-5-thio-D-ribulose 1-phosphate -> 5-(methylsulfanyl)-2,3-dioxopentyl 1-phosphate + H2O in the cytosol. S-Methyl-5-thio-D-ribulose-1-phosphate hydro-lyase, encoded by (bin_196_contig90_5798_6085_+) or (bin_196_contig90_5557_5709_+).
- S-adenosyl-L-methionine + an N6-L-threonylcarbamoyladenine37 in tRNA -> an N6-methyl-threonylcarbamoyladenosine 37 in tRNA + S-adenosyl-L-homocysteine + H+ in the cytosol. tRNA m6t6A37 methyltransferase, encoded by bin_196_contig76_3785_4072_+.
- 2,3-dihydroxybenzoate + a holo-[EntB aryl-carrier protein] + ATP -> a 2,3-dihydroxybenzoyl-[EntB aryl-carrier protein] + AMP + diphosphate in the cytosol. RXN-19445, encoded by (bin_196_contig14_32250_32483_-) or (bin_196_contig14_32611_33384_-) or (bin_196_contig14_33347_33721_-).
- UDP-N-acetyl-α-D-glucosamine + a (3R)-3-hydroxy-13-methyltetradecanoyl-[acp] -> UDP-3-O-[(3R)-3-hydroxy-13-methyltetradecanoyl]-N-acetyl-α-D-glucosamine + a soluble [acyl-carrier protein] in the cytosol. RXN-22244, encoded by (bin_196_contig92_2266_2442_-) or (bin_196_contig92_2790_3059_-).
- UDP-3-O-[(3R)-3-hydroxy-13-methyltetradecanoyl]-N-acetyl-α-D-glucosamine + H2O -> UDP-3-O-[(3R)-3-hydroxy-13-methyltetradecanoyl]-α-D-glucosamine + acetate in the cytosol. RXN-22242, encoded by (bin_196_contig107_4175_4339_-) or (bin_196_contig107_3708_4088_-) or (bin_196_contig107_4345_4629_-).
- a (3R)-3-hydroxy-15-methylhexanoyl-[acp] + UDP-3-O-[(3R)-3-hydroxy-13-methyltetradecanoyl]-α-D-glucosamine -> UDP-2-N-[(3R)-3-hydroxy-15-methylhexadecanoyl]-3-O-[(3R)-3-hydroxy-13-methyltetradecanoyl]-α-D-glucosamine + a soluble [acyl-carrier protein] + H+ in the cytosol. RXN-22241, encoded by (bin_196_contig92_3687_4376_-) or (bin_196_contig92_4369_4668_-).
- lipid X (P. gingivalis) + UDP-2-N-[(3R)-3-hydroxy-15-methylhexadecanoyl]-3-O-[(3R)-3-hydroxy-13-methyltetradecanoyl]-α-D-glucosamine -> lipid A disaccharide (P. gingivalis) + UDP + H+ in the cytosol. RXN-22237, encoded by (bin_196_contig76_15299_15811_-) or (bin_196_contig92_1007_1516_-) or (bin_196_contig92_1957_2262_-) or (bin_196_contig92_1535_1906_-).
- (3R)-3-hydroxyhexadecanoyl-[acp] + UDP-N-acetyl-α-D-glucosamine -> UDP-3-O-[(3R)-3-hydroxyhexanoyl]-N-acetyl-α-D-glucosamine + a soluble [acyl-carrier protein] in the cytosol. RXN-22246, encoded by (bin_196_contig92_2266_2442_-) or (bin_196_contig92_2790_3059_-).
- UDP-3-O-[(3R)-3-hydroxyhexanoyl]-N-acetyl-α-D-glucosamine + H2O -> UDP-3-O-[(3R)-3-hydroxy-hexadecanoyl]-α-D-glucosamine + acetate in the cytosol. RXN-22247, encoded by (bin_196_contig107_4175_4339_-) or (bin_196_contig107_3708_4088_-) or (bin_196_contig107_4345_4629_-).
- a (3R)-3-hydroxyoctadecanoyl-[acp] + UDP-3-O-[(3R)-3-hydroxy-hexadecanoyl]-α-D-glucosamine -> UDP-2-N-[(3R)-3-hydroxyoctadecanoyl]-3-O-[(3R)-3-hydroxyhexadecanoyl]-α-D-glucosamine + a soluble [acyl-carrier protein] + H+ in the cytosol. RXNI-27, encoded by (bin_196_contig92_3687_4376_-) or (bin_196_contig92_4369_4668_-).
- UDP-2-N-[(3R)-3-hydroxyoctadecanoyl]-3-O-[(3R)-3-hydroxyhexadecanoyl]-α-D-glucosamine + H2O -> lipid X (H. pylori) + UMP + 2 H+ in the cytosol. RXN2DNV-1, encoded by (bin_196_contig106_17373_17675_-) or (bin_196_contig106_17719_17949_-).
- lipid X (H. pylori) + UDP-2-N-[(3R)-3-hydroxyoctadecanoyl]-3-O-[(3R)-3-hydroxyhexadecanoyl]-α-D-glucosamine -> lipid A disaccharide (H. pylori) + UDP + H+ in the cytosol. RXN2DNV-2, encoded by (bin_196_contig76_15299_15811_-) or (bin_196_contig92_1007_1516_-) or (bin_196_contig92_1957_2262_-) or (bin_196_contig92_1535_1906_-).
- a (3R)-3-hydroxy-15-methylhexanoyl-[acp] + UDP-3-O-[(3R)-3-hydroxy-hexadecanoyl]-α-D-glucosamine -> UDP-2-N-[(3R)-3-hydroxy-16-methylhexadecanoyl]-3-O-[(3R)-3-hydroxyhexadecanoyl]-α-D-glucosamine + a soluble [acyl-carrier protein] + H+ in the cytosol. RXN-22245, encoded by (bin_196_contig92_3687_4376_-) or (bin_196_contig92_4369_4668_-).
- UDP-2-N-[(3R)-3-hydroxy-16-methylhexadecanoyl]-3-O-[(3R)-3-hydroxyhexadecanoyl]-α-D-glucosamine + H2O -> lipid X (P. gingivalis) + UMP + 2 H+ in the cytosol. RXN-22239, encoded by (bin_196_contig106_17373_17675_-) or (bin_196_contig106_17719_17949_-).
- dTDP-4-dehydro-6-deoxy-α-D-glucopyranose <-> dTDP-4-dehydro-β-L-rhamnose in the cytosol. dTDP-4-dehydro-6-deoxy-D-glucose 3,5-epimerase, encoded by bin_196_contig125_8447_8632_+.
- UDP-N-acetyl-α-D-muramoyl-L-alanyl-γ-D-glutamyl-L-lysine + D-alanyl-D-alanine + ATP -> H+ + UDP-N-acetyl-α-D-muramoyl-L-alanyl-γ-D-glutamyl-L-lysyl-D-alanyl-D-alanine + phosphate + ADP in the cytosol. UDP-N-acetylmuramoyl-L-alanyl-D-glutamyl-L-lysine:alanyl-D-alanine, encoded by (bin_196_contig45_6296_6511_+) or (bin_196_contig45_6846_7055_+).
- UDP-N-acetyl-α-D-glucosamine + a (3R)-3-hydroxydecanoyl-[acp] -> UDP-3-O-[(3R)-3-hydroxydecanoyl]-N-acetyl-α-D-glucosamine + a soluble [acyl-carrier protein] in the cytosol. RXN-20789, encoded by (bin_196_contig92_2266_2442_-) or (bin_196_contig92_2790_3059_-).
- UDP-3-O-[(3R)-3-hydroxydecanoyl]-N-acetyl-α-D-glucosamine + H2O -> UDP-3-O-[(3R)-3-hydroxydecanoyl]-α-D-glucosamine + acetate in the cytosol. RXN-20788, encoded by (bin_196_contig107_4175_4339_-) or (bin_196_contig107_3708_4088_-) or (bin_196_contig107_4345_4629_-).
- a (3R)-3-hydroxydodecanoyl-[acp] + UDP-3-O-[(3R)-3-hydroxydecanoyl]-α-D-glucosamine -> UDP-2-N-[(3R)-3-hydroxydodecanoyl]-3-O-[(3R)-3-hydroxydecanoyl]-α-D-glucosamine + a soluble [acyl-carrier protein] + H+ in the cytosol. RXN-20787, encoded by (bin_196_contig92_3687_4376_-) or (bin_196_contig92_4369_4668_-).
- UDP-2-N-[(3R)-3-hydroxydodecanoyl]-3-O-[(3R)-3-hydroxydecanoyl]-α-D-glucosamine + H2O -> lipid X (P. putida) + UMP + 2 H+ in the cytosol. RXN-20786, encoded by (bin_196_contig106_17373_17675_-) or (bin_196_contig106_17719_17949_-).
- lipid X (P. putida) + UDP-2-N-[(3R)-3-hydroxydodecanoyl]-3-O-[(3R)-3-hydroxydecanoyl]-α-D-glucosamine -> lipid A disaccharide (P. putida) + UDP + H+ in the cytosol. RXN-20785, encoded by (bin_196_contig76_15299_15811_-) or (bin_196_contig92_1007_1516_-) or (bin_196_contig92_1957_2262_-) or (bin_196_contig92_1535_1906_-).
- a 1-palmitoyl-2-acyl-phosphatidylserine + lipid A-core oligosaccharide (E. coli K-12 core type) -> a hepta-acylated core oligosaccharide lipid A (E. coli K-12 type) + a 1-lysophosphatidylserine in the cytosol. RXN-20913, encoded by bin_196_contig8_2063_2452_-.
- S-adenosyl-L-methionine + a cytidine2498 in 23S rRNA -> a 2-O-methylcytidine2498 in 23S rRNA + S-adenosyl-L-homocysteine + H+ in the cytosol. 23S rRNA (cytidine2498-2'-O)-methyltransferase, encoded by (bin_196_contig125_3071_3553_+) or (bin_196_contig125_3562_3729_+).
- urea-1-carboxylate + H2O + 3 H+ -> 2 ammonium + 2 CO2 in the cytosol. Urea-1-carboxylate amidohydrolase, encoded by (bin_196_contig1_16680_16916_+) or (bin_196_contig95_18603_18764_-) or (bin_196_contig95_19103_19738_-) or (bin_196_contig58_10562_10783_+) or (bin_196_contig58_10785_10919_+) or (bin_196_contig1_16377_16574_+) or (bin_196_contig1_17088_17300_+) or (bin_196_contig95_18802_19080_-) or (bin_196_contig95_19963_20394_-) or (bin_196_contig29_3_251_+).
- D-ribose [extracellular] + ATP [cytosol] + H2O [cytosol] -> D-ribose [cytosol] + ADP [cytosol] + phosphate [cytosol] + H+ [cytosol]. ribose ABC transporter, encoded by (bin_196_contig60_8529_9188_+) or (bin_196_contig60_7682_7825_+) or (bin_196_contig60_8067_8516_+).
- a 1-palmitoyl-2-acyl-sn-glycero-3-phosphocholine + α-D-Kdo-(2→4)-α-D-Kdo-(2→6)-lipid A (E. coli) -> a 1-lysophosphatidylcholine + hepta-acylated Kdo2 lipid A (E. coli) in the cytosol. RXN-20918, encoded by bin_196_contig8_2063_2452_-.
- a 1-lysophosphatidylcholine + H2O -> a carboxylate + sn-glycero-3-phosphocholine + H+ in the cytosol. 2-lysophosphatidylcholine acylhydrolase, encoded by (bin_196_contig86_3924_4367_-) or (bin_196_contig86_4572_4724_-).
- β-D-galactofuranose [extracellular] + ATP [cytosol] + H2O [cytosol] -> β-D-galactofuranose [cytosol] + ADP [cytosol] + phosphate [cytosol] + H+ [cytosol]. ATP phosphohydrolase (monosaccharide-importing), encoded by (bin_196_contig60_8529_9188_+) or (bin_196_contig60_7682_7825_+) or (bin_196_contig60_8067_8516_+).
- α-D-galactofuranose [extracellular] + ATP [cytosol] + H2O [cytosol] -> α-D-galactofuranose [cytosol] + phosphate [cytosol] + ADP [cytosol] + H+ [cytosol]. ATP phosphohydrolase (monosaccharide-importing), encoded by (bin_196_contig60_8529_9188_+) or (bin_196_contig60_7682_7825_+) or (bin_196_contig60_8067_8516_+).
- a 1-palmitoyl-2-acyl-sn-glycerol 3-phosphate + lipid A-core oligosaccharide (E. coli K-12 core type) -> a hepta-acylated core oligosaccharide lipid A (E. coli K-12 type) + a 1-lysophosphatidate in the cytosol. RXN-20916, encoded by bin_196_contig8_2063_2452_-.
- ATP [cytosol] + H2O [cytosol] + D-xylose [extracellular] -> ADP [cytosol] + phosphate [cytosol] + H+ [cytosol] + D-xylose [cytosol]. xylose ABC transporter, encoded by (bin_196_contig60_8529_9188_+) or (bin_196_contig60_7682_7825_+) or (bin_196_contig60_8067_8516_+).
- S-adenosyl-L-methionine + a guanine1207 in 16S rRNA -> S-adenosyl-L-homocysteine + an N2-methylguanine1207 in 16S rRNA + H+ in the cytosol. 16S rRNA (guanine1207-N2)-methyltransferase, encoded by (bin_196_contig74_1674_1910_+) or (bin_196_contig74_1918_2205_+) or (bin_196_contig74_1172_1567_+).
- D-galactose [extracellular] + ATP [cytosol] + H2O [cytosol] -> D-galactose [cytosol] + ADP [cytosol] + phosphate [cytosol] + H+ [cytosol]. D-galactose ABC transporter, encoded by (bin_196_contig60_8529_9188_+) or (bin_196_contig60_7682_7825_+) or (bin_196_contig60_8067_8516_+).
- a 1-palmitoyl-2-acyl-phosphatidylglycerol + lipid A-core oligosaccharide (E. coli K-12 core type) -> a hepta-acylated core oligosaccharide lipid A (E. coli K-12 type) + a 1-lysophosphatidylglycerol in the cytosol. RXN-20915, encoded by bin_196_contig8_2063_2452_-.
- H2O [cytosol] + ATP [cytosol] + L-arabinose [extracellular] -> phosphate [cytosol] + ADP [cytosol] + H+ [cytosol] + L-arabinose [cytosol]. ABC-2-RXN, encoded by (bin_196_contig60_8529_9188_+) or (bin_196_contig60_7682_7825_+) or (bin_196_contig60_8067_8516_+).
- a 1-palmitoyl-2-acyl-sn-glycero-3-phosphocholine + lipid IVA (E. coli) -> a 1-lysophosphatidylcholine + lipid IVB in the cytosol. RXN-16275, encoded by bin_196_contig8_2063_2452_-.
- a 1-palmitoyl-2-acyl-sn-glycero-3-phosphocholine + lipid A (E. coli) -> a hepta-acylated lipid A (E. coli) + a 1-lysophosphatidylcholine in the cytosol. RXN0-1842, encoded by bin_196_contig8_2063_2452_-.
- aldehydo-D-arabinose 5-phosphate <-> D-ribulose 5-phosphate in the cytosol. D-Arabinose-5-phosphate ketol-isomerase, encoded by (bin_196_contig14_19008_19190_-) or (bin_196_contig14_19354_19998_-).
- 1,2-dipalmitoyl-phosphatidylserine + lipid IVA (E. coli) -> lipid IVB + 2-palmitoyl-sn-glycero-3-phosphoserine in the cytosol. RXN-20919, encoded by bin_196_contig8_2063_2452_-.
- S-adenosyl-L-methionine + a uracil1939 in 23S rRNA -> a 5-methyluracil1939 in 23S rRNA + S-adenosyl-L-homocysteine + H+ in the cytosol. 23S rRNA (uracil1939-C5)-methyltransferase, encoded by (bin_196_contig125_10999_11325_+) or (bin_196_contig125_11402_11566_+) or (bin_196_contig125_10241_10567_+) or (bin_196_contig125_10624_10947_+).
- a 1-palmitoyl-2-acyl-phosphatidylethanolamine + lipid A-core oligosaccharide (E. coli K-12 core type) -> a hepta-acylated core oligosaccharide lipid A (E. coli K-12 type) + a 1-lysophosphatidylethanolamine in the cytosol. RXN-20914, encoded by bin_196_contig8_2063_2452_-.
- a 1-lysophosphatidylethanolamine + H2O -> a carboxylate + sn-glycero-3-phosphoethanolamine + H+ in the cytosol. RXN-19311, encoded by (bin_196_contig86_3924_4367_-) or (bin_196_contig86_4572_4724_-).
- sn-glycero-3-phosphoethanolamine + H2O -> sn-glycerol 3-phosphate + ethanolamine + H+ in the cytosol. glycerophosphorylethanolamine phosphodiesterase, encoded by bin_196_contig133_38052_38720_-.
- dioxygen + H2O + pyridoxamine 5'-phosphate -> ammonium + hydrogen peroxide + pyridoxal 5'-phosphate in the cytosol. Pyridoxamine-5'-phosphate:oxygen oxidoreductase (deaminating), encoded by bin_196_contig114_417_695_-.
- pyridoxal 5'-phosphate + H2O -> pyridoxal + phosphate in the cytosol. pyridoxal phosphatase, encoded by (bin_196_contig86_2787_3095_-) or (bin_196_contig86_3040_3459_-).
- chorismate + ammonia + H+ -> 4-amino-4-deoxychorismate + H2O in the cytosol. RXN-22713, no gene assigned.
- S-adenosyl-L-methionine + a cytidine1402 in 16S rRNA -> S-adenosyl-L-homocysteine + a 2'-O-methylcytidine1402 in 16S rRNA + H+ in the cytosol. 16S rRNA (cytidine1402-2'-O)-methyltransferase, encoded by (bin_196_contig123_8709_8984_+) or (bin_196_contig123_8303_8695_+) or (bin_196_contig87_12500_12727_+).
- a phosphatidylethanolamine + lipid A (E. coli) + H+ -> a 1,2-diacyl-sn-glycerol + lipid A 1-(2-aminoethyl diphosphate) (E. coli) in the cytosol. RXN-16283, encoded by (bin_196_contig89_6945_7217_+) or (bin_196_contig89_6270_6761_+) or (bin_196_contig89_5697_6131_+).
- ATP + a 1,2-diacyl-sn-glycerol -> H+ + a phosphatidate + ADP in the cytosol. 1,2-diacylglycerol kinase (ambiguous), encoded by bin_196_contig119_13034_13513_-.
- a phosphatidylethanolamine + lipid A 1-(2-aminoethyl diphosphate) (E. coli) + H+ -> a 1,2-diacyl-sn-glycerol + lipid A 1,4'-bis(2-aminoethyl diphosphate) (E. coli) in the cytosol. RXN-16284, encoded by (bin_196_contig89_6945_7217_+) or (bin_196_contig89_6270_6761_+) or (bin_196_contig89_5697_6131_+).
- 2 S-adenosyl-L-methionine + uroporphyrinogen-III -> 2 S-adenosyl-L-homocysteine + precorrin-2 + H+ in the cytosol. S-Adenosyl-L-methionine:uroporphyrin-III C-methyltransferase, encoded by (bin_196_contig86_28443_28760_+) or (bin_196_contig86_27926_28141_+) or (bin_196_contig5_2598_2849_-) or (bin_196_contig86_28255_28395_+) or (bin_196_contig5_1423_1695_-) or (bin_196_contig5_2354_2629_-).
- a phosphatidylethanolamine + lipid A-core oligosaccharide (E. coli K-12 core type) + H+ -> a 1,2-diacyl-sn-glycerol + lipid A-core oligosaccharide pyrophosphoethanolamine in the cytosol. RXN-14379, encoded by (bin_196_contig89_6945_7217_+) or (bin_196_contig89_6270_6761_+) or (bin_196_contig89_5697_6131_+).
- an N10-formyltetrahydrofolate + NAD+ <-> an N10-formyl-7,8-dihydrofolate + NADH + H+ in the cytosol. 6,7-dihydropteridine reductase, encoded by (bin_196_contig113_6916_7821_-) or (bin_196_contig113_29287_29439_+).
- a phosphatidylethanolamine + lipid A (E. coli) + H+ -> a 1,2-diacyl-sn-glycerol + lipid A 4'-(2-aminoethyl diphosphate) (E. coli) in the cytosol. RXN-16282, encoded by (bin_196_contig89_6945_7217_+) or (bin_196_contig89_6270_6761_+) or (bin_196_contig89_5697_6131_+).
- a phosphatidylethanolamine + α-D-Kdo-(2→4)-α-D-Kdo-(2→6)-dephospho-lipid A (H. pylori) -> α-D-Kdo-(2→4)-α-D-Kdo-(2→6)-1-PEtN-lipid A (H. pylori) + a 1,2-diacyl-sn-glycerol in the cytosol. RXN2DNV-9, encoded by (bin_196_contig89_6945_7217_+) or (bin_196_contig89_6270_6761_+) or (bin_196_contig89_5697_6131_+).
- an N-terminal-L-methionyl-glycyl-[protein] + H2O -> an N-terminal glycyl-[protein] + L-methionine in the cytosol. RXN-17875, encoded by (bin_196_contig18_3_266_+) or (bin_196_contig18_286_666_+) or (bin_196_contig92_16112_16240_+).
- ethanol + hydrogen peroxide -> 2 H2O + acetaldehyde in the cytosol. RXN66-1, encoded by (bin_196_contig89_4376_4819_+) or (bin_196_contig89_4762_5067_+).
- an N-terminal-L-methionyl-L-valyl-[protein] + H2O -> an N-terminal L-valyl-[protein] + L-methionine in the cytosol. RXN-17878, encoded by (bin_196_contig18_3_266_+) or (bin_196_contig18_286_666_+) or (bin_196_contig92_16112_16240_+).
- an N-terminal-L-methionyl-L-cysteinyl-[protein] + H2O -> an N-terminal L-cysteinyl-[protein] + L-methionine in the cytosol. RXN-17874, encoded by (bin_196_contig18_3_266_+) or (bin_196_contig18_286_666_+) or (bin_196_contig92_16112_16240_+).
- an N-terminal L-cysteinyl-[protein] + hydrogen peroxide -> an N-terminal 3-sulfeno-L-alanyl-[protein] + H2O in the cytosol. RXN-17881, no gene assigned.
- an N-terminal 3-sulfeno-L-alanyl-[protein] + hydrogen peroxide -> an N-terminal 3-sulfino-L-alanyl-[protein] + H2O in the cytosol. RXN-17882, no gene assigned.
- an N-terminal 3-sulfino-L-alanyl-[protein] + hydrogen peroxide -> an N-terminal 3-sulfo-L-alanyl-[protein] + H2O + H+ in the cytosol. RXN-17883, no gene assigned.
- an N-terminal-L-methionyl-L-threonyl-[protein] + H2O -> an N-terminal L-threonyl-[protein] + L-methionine in the cytosol. RXN-17877, encoded by (bin_196_contig18_3_266_+) or (bin_196_contig18_286_666_+) or (bin_196_contig92_16112_16240_+).
- 4-amino-4-deoxy-α-L-arabinopyranosyl ditrans,octacis-undecaprenyl phosphate + lipid IVA (E. coli) -> lipid IIA + di-trans,octa-cis-undecaprenyl phosphate in the cytosol. 4-amino-4-deoxy-L-arabinose lipid A transferase, encoded by (bin_196_contig59_6985_7281_+) or (bin_196_contig59_8050_8355_+) or (bin_196_contig59_7340_7846_+).
- a 1-palmitoyl-2-acyl-sn-glycero-3-phosphocholine + lipid IIA -> a 1-lysophosphatidylcholine + lipid IIB in the cytosol. RXN-16274, encoded by bin_196_contig8_2063_2452_-.
- a tRNA precursor + H2O -> mature tRNA + a single-stranded oligoribonucleotide in the cytosol. 3 tRNase, encoded by (bin_196_contig136_11510_11698_+) or (bin_196_contig136_11782_12081_+) or (bin_196_contig136_11041_11184_+).
- 4-amino-4-deoxy-α-L-arabinopyranosyl ditrans,octacis-undecaprenyl phosphate + α-Kdo-(2->4)-α-Kdo-(2->6)-lipid IVA (E. coli) -> 4'-α-L-Ara4N-α-Kdo-(2->4)-α-KDO-(2->6)-lipid IVA + di-trans,octa-cis-undecaprenyl phosphate in the cytosol. 4-amino-4-deoxy-L-arabinose lipid A transferase, encoded by (bin_196_contig59_6985_7281_+) or (bin_196_contig59_8050_8355_+) or (bin_196_contig59_7340_7846_+).
- an N-terminal-L-methionyl-L-alanyl-[protein] + H2O -> an N-terminal L-alanyl-[protein] + L-methionine in the cytosol. RXN-17873, encoded by (bin_196_contig18_3_266_+) or (bin_196_contig18_286_666_+) or (bin_196_contig92_16112_16240_+).
- S-adenosyl-L-methionine + a cytosine in DNA -> a 5-methylcytosine in DNA + S-adenosyl-L-homocysteine + H+ in the cytosol. DNA (cytosine-5-)-methyltransferase, encoded by (bin_196_contig42_1443_1649_+) or (bin_196_contig42_1118_1360_+) or (bin_196_contig42_1854_2174_+).
- UDP-N-acetyl-α-D-muramate + L-alanyl-γ-D-glutamyl-meso-2,6-diaminopimeloyl-D-alanine + ATP -> UDP-N-acetylmuramoyl-L-alanyl-γ-D-glutamyl-meso-2,6-diaminopimeloyl-D-alanine + ADP + phosphate + H+ in the cytosol. RXN0-7022, encoded by (bin_196_contig88_1889_2308_-) or (bin_196_contig88_2363_2806_-) or (bin_196_contig88_1585_1878_-) or (bin_196_contig88_1325_1588_-).
- a peptide with an N-terminal L-methionine + H2O -> L-methionine + a peptide in the cytosol. L-methionine aminopeptidase, encoded by (bin_196_contig18_3_266_+) or (bin_196_contig18_286_666_+) or (bin_196_contig92_16112_16240_+).
- UDP-N-acetyl-α-D-muramate + L-alanyl-γ-D-glutamyl-meso-diaminopimelate + ATP -> H+ + UDP-N-acetyl-α-D-muramoyl-L-alanyl-γ-D-glutamyl-meso-2,6-diaminopimelate + ADP + phosphate in the cytosol. RXN0-2361, encoded by (bin_196_contig88_1889_2308_-) or (bin_196_contig88_2363_2806_-) or (bin_196_contig88_1585_1878_-) or (bin_196_contig88_1325_1588_-).
- UDP-N-acetyl-α-D-muramoyl-L-alanyl-γ-D-glutamyl-meso-2,6-diaminopimelate + D-alanyl-D-lactate + ATP -> UDP-N-acetyl-α-D-muramoyl-L-alanyl-γ-D-glutamyl-meso-2,6-diaminopimeloyl-D-alanyl-D-lactate + ADP + phosphate + H+ in the cytosol. RXN-22608, encoded by (bin_196_contig45_6296_6511_+) or (bin_196_contig45_6846_7055_+).
- an N-terminal-L-methionyl-L-seryl-[protein] + H2O -> an N-terminal L-seryl-[protein] + L-methionine in the cytosol. RXN-17876, encoded by (bin_196_contig18_3_266_+) or (bin_196_contig18_286_666_+) or (bin_196_contig92_16112_16240_+).
- 2 iron(III)-[N-(2,3-dihydroxybenzoyl)-L-serine] complex + NADPH + 3 H+ -> 2 Fe2+ + 2 N-(2,3-dihydroxybenzoyl)-L-serine + NADP+ in the cytosol. RXN0-7313, encoded by bin_196_contig135_5340_5855_-.
- 2 dioxygen + 2 Fe2+ -> 2 superoxide + 2 Fe3+ in the cytosol. RXN-12541, no gene assigned.
- enterobactin + Fe3+ -> iron(III)-enterobactin complex + 6 H+ in the cytosol. RXN-20002, no gene assigned.
- coproporphyrin III + Fe2+ -> Fe-coproporphyrin III + 2 H+ in the cytosol. RXN-17518, encoded by (bin_196_contig106_6424_6699_+) or (bin_196_contig106_6683_7087_+).
- 4 Fe2+ + 4 H+ + dioxygen -> 4 Fe3+ + 2 H2O in the cytosol. ferroxidase, encoded by (bin_196_contig79_7592_8140_-) or (bin_196_contig79_6507_6926_-) or (bin_196_contig79_6913_7317_-) or (bin_196_contig79_7347_7610_-) or (bin_196_contig86_22897_23214_+).
- 2 iron(III)-[N-(2,3-dihydroxybenzoyl)-L-serine trimer] complex + NADPH + 11 H+ -> 2 Fe2+ + 2 N-(2,3-dihydroxybenzoyl)-L-serine trimer + NADP+ in the cytosol. RXN0-6941, encoded by bin_196_contig135_5340_5855_-.
- N-(2,3-dihydroxybenzoyl)-L-serine trimer + H2O -> N-(2,3-dihydroxybenzoyl)-L-serine dimer + N-(2,3-dihydroxybenzoyl)-L-serine + H+ in the cytosol. RXN-14478, no gene assigned.
- N-(2,3-dihydroxybenzoyl)-L-serine dimer + H2O -> 2 N-(2,3-dihydroxybenzoyl)-L-serine + H+ in the cytosol. RXN-14479, no gene assigned.
- 2 a siderophore-bound Fe(III) + NADPH + H+ -> 2 Fe2+ + 2 a siderophore + NADP+ in the cytosol. Fe(II):NADP+ oxidoreductase, encoded by bin_196_contig135_5340_5855_-.
- 2 Cu2+ + NADPH -> 2 Cu+ + NADP+ + H+ in the cytosol. RXN3O-9888, encoded by bin_196_contig135_5340_5855_-.
- Cu+ [cytosol] + ATP [cytosol] + H2O [cytosol] -> Cu+ [extracellular] + ADP [cytosol] + phosphate [cytosol] + H+ [cytosol]. RXN-14455, encoded by (bin_196_contig106_10359_10640_-) or (bin_196_contig106_11099_11260_-) or (bin_196_contig106_10138_10341_-) or (bin_196_contig106_11788_12348_-) or (bin_196_contig106_12838_13062_-) or (bin_196_contig106_11389_11574_-) or (bin_196_contig106_10890_11090_-).
- 2 a siderophore-bound Fe(III) + NADPH -> 2 a siderophore-bound Fe(II) + NADP+ + H+ in the cytosol. RXN-20767, no gene assigned.
- a siderophore-bound Fe(II) + H+ -> a siderophore + Fe2+ in the cytosol. RXN-14960, no gene assigned.
- prenyl diphosphate + an adenosine37 in tRNA -> N6-(3-methylbut-2-en-1-yl)-adenosine37 in tRNA + diphosphate in the cytosol. IPP transferase, encoded by (bin_196_contig41_1_708_+) or (bin_196_contig43_2_904_+).
- L-homoserine -> 2-oxobutanoate + ammonium in the cytosol. cystathionine gamma-lyase, encoded by (bin_196_contig113_13628_14503_+) or (bin_196_contig113_23162_23335_-) or (bin_196_contig113_23328_23756_-) or (bin_196_contig59_11398_11970_-) or (bin_196_contig68_21024_22145_-) or (bin_196_contig113_14571_14843_+) or (bin_196_contig82_17972_18706_-) or (bin_196_contig113_22540_23157_-).
- L-cystathionine + H2O -> L-cysteine + 2-oxobutanoate + ammonium in the cytosol. cystathionine gamma-lyase, encoded by (bin_196_contig113_13628_14503_+) or (bin_196_contig113_23162_23335_-) or (bin_196_contig113_23328_23756_-) or (bin_196_contig59_11398_11970_-) or (bin_196_contig68_21024_22145_-) or (bin_196_contig113_14571_14843_+) or (bin_196_contig82_17972_18706_-) or (bin_196_contig113_22540_23157_-).